AGORA2 Escherichia coli O111 H8 str CVM9634: Peptide metabolism
Organism: Escherichia coli O111 H8 str CVM9634
18 reactions and 8 genes.

1. Hydrolysis of L-alanyl-L-aspartate (ALAASP1c), EC 3.4.11.23
   L-alanyl-L-aspartate + H2O <=> L-alanine + L-aspartate  (cytosol)
   Genes: BC62_RS00175 or BC62_RS05445 or BC62_RS17585 or BC62_RS27845 or BC62_RS22650 or BC62_RS09050 or BC62_RS15050 or (BC62_RS09050 or BC62_RS26755)
   MetaNetX MNXR63966

2. Hydrolysis of L-alanyl-L-glutamine (ALAGLN1c), EC 3.4.11.23
   L-alanyl-L-glutamine + H2O <=> L-alanine + L-glutamine  (cytosol)
   Genes: BC62_RS00175 or BC62_RS05445 or BC62_RS17585 or BC62_RS27845 or BC62_RS22650 or BC62_RS09050 or BC62_RS15050 or (BC62_RS09050 or BC62_RS26755)
   MetaNetX MNXR63967

3. Hydrolysis of L-alanyl-L-glutamate (ALAGLU1c), EC 3.4.11.23
   L-alanyl-L-glutamate + H2O <=> L-alanine + L-glutamate  (cytosol)
   Genes: BC62_RS00175 or BC62_RS05445 or BC62_RS17585 or BC62_RS27845 or BC62_RS22650 or BC62_RS09050 or BC62_RS15050 or (BC62_RS09050 or BC62_RS26755)
   MetaNetX MNXR46338

4. Hydrolysis of L-alanylglycine (ALAGLY1c), EC 3.4.11.23
   L-alanylglycine + H2O <=> L-alanine + Glycine  (cytosol)
   Genes: BC62_RS00175 or BC62_RS05445 or BC62_RS17585 or BC62_RS27845 or BC62_RS22650 or BC62_RS09050 or BC62_RS15050 or (BC62_RS26755 or BC62_RS09050)
   MetaNetX MNXR63968

5. Hydrolysis of L-alanyl-L-histidine (ALAHIS1c), EC 3.4.11.23
   L-alanyl-L-histidine + H2O <=> L-alanine + L-histidine  (cytosol)
   Genes: BC62_RS00175 or BC62_RS05445 or BC62_RS17585 or BC62_RS27845 or BC62_RS22650 or BC62_RS09050 or BC62_RS15050 or (BC62_RS26755 or BC62_RS09050)
   MetaNetX MNXR63969

6. Hydrolysis of L-alanyl-L-leucine (ALALEU1c), EC 3.4.11.23
   L-alanyl-L-leucine + H2O <=> L-alanine + L-leucine  (cytosol)
   Genes: BC62_RS00175 or BC62_RS05445 or BC62_RS17585 or BC62_RS27845 or BC62_RS22650 or BC62_RS09050 or BC62_RS15050 or (BC62_RS26755 or BC62_RS09050)
   MetaNetX MNXR14387

7. Hydrolysis of L-alanyl-L-threonine (ALATHR1c), EC 3.4.11.23
   L-alanyl-L-threonine + H2O <=> L-alanine + L-threonine  (cytosol)
   Genes: BC62_RS00175 or BC62_RS05445 or BC62_RS17585 or BC62_RS27845 or BC62_RS22650 or BC62_RS09050 or BC62_RS15050 or (BC62_RS26755 or BC62_RS09050)
   MetaNetX MNXR80879

8. Hydrolysis of L-methionyl-L-alanine (METALA1c), EC 3.4.11.23
   H2O + L-methionyl-L-alanine <=> L-alanine + L-methionine  (cytosol)
   Genes: BC62_RS00175 or BC62_RS05445 or BC62_RS17585 or BC62_RS27845 or BC62_RS22650 or BC62_RS09050 or BC62_RS15050 or (BC62_RS26755 or BC62_RS09050)
   MetaNetX MNXR80876

9. Hydrolysis of Glycyl-L-methionine (GLYMET1c), EC 3.4.11.23
   Glycyl-L-methionine + H2O <=> Glycine + L-methionine  (cytosol)
   Genes: BC62_RS00175 or BC62_RS05445 or BC62_RS17585 or BC62_RS27845 or BC62_RS22650 or BC62_RS09050 or BC62_RS15050 or (BC62_RS26755 or BC62_RS09050)
   MetaNetX MNXR63965

10. Hydrolysis of Glycyl-L-asparagine (GLYASN1c), EC 3.4.11.23
   Glycyl-L-asparagine + H2O <=> L-asparagine + Glycine  (cytosol)
   Genes: BC62_RS00175 or BC62_RS05445 or BC62_RS17585 or BC62_RS27845 or BC62_RS22650 or BC62_RS09050 or BC62_RS15050 or (BC62_RS26755 or BC62_RS09050)
   MetaNetX MNXR63971

11. Hydrolysis of Glycyl-L-aspartate (GLYASP1c), EC 3.4.11.23
   Glycyl-L-aspartate + H2O <=> L-aspartate + Glycine  (cytosol)
   Genes: BC62_RS00175 or BC62_RS05445 or BC62_RS17585 or BC62_RS27845 or BC62_RS22650 or BC62_RS09050 or BC62_RS15050 or (BC62_RS09050 or BC62_RS26755)
   MetaNetX MNXR63975

12. Hydrolysis of Glycyl-L-glutamine (GLYGLN1c), EC 3.4.11.23
   Glycyl-L-glutamine + H2O <=> L-glutamine + Glycine  (cytosol)
   Genes: BC62_RS00175 or BC62_RS05445 or BC62_RS17585 or BC62_RS27845 or BC62_RS22650 or BC62_RS09050 or BC62_RS15050 or (BC62_RS09050 or BC62_RS26755)
   MetaNetX MNXR63972

13. Hydrolysis of Glycyl-L-glutamate (GLYGLU1c), EC 3.4.11.23
   Glycyl-L-glutamate + H2O <=> L-glutamate + Glycine  (cytosol)
   Genes: BC62_RS00175 or BC62_RS05445 or BC62_RS17585 or BC62_RS27845 or BC62_RS22650 or BC62_RS09050 or BC62_RS15050 or (BC62_RS09050 or BC62_RS26755)
   MetaNetX MNXR63973

14. Hydrolysis of Glycylleucine (GLYLEUHYDROc), EC 3.4.11.2
   Glycylleucine + H2O <=> Glycine + L-leucine  (cytosol)
   Genes: BC62_RS00175 or BC62_RS05445 or BC62_RS17585 or BC62_RS27845 or BC62_RS22650 or BC62_RS09050 or BC62_RS15050 or (BC62_RS26755 or BC62_RS09050)
   MetaNetX MNXR100349

15. Hydrolysis of Glycylphenylalanine (GLYPHEHYc), EC 3.4.11.2
   Glycylphenylalanine + H2O <=> Glycine + L-phenylalanine  (cytosol)
   Genes: BC62_RS00175 or BC62_RS05445 or BC62_RS17585 or BC62_RS27845 or BC62_RS22650 or BC62_RS09050 or BC62_RS15050 or (BC62_RS09050 or BC62_RS26755)
   MetaNetX MNXR100357

16. Hydrolysis of Prolylglycine (GLYPROPRO1c), EC 3.4.13.18
   Glycylproline + H2O <=> Glycine + L-proline  (cytosol)
   Genes: BC62_RS00175 or BC62_RS05445 or BC62_RS17585 or BC62_RS27845 or BC62_RS22650 or BC62_RS09050 or BC62_RS15050 or (BC62_RS09050 or BC62_RS26755)
   MetaNetX MNXR100360

17. Hydrolysis of Glycyl-L-tyrosine (GLYTYR1c), EC 3.4.11.23
   Glycyl-L-tyrosine + H2O <=> Glycine + L-tyrosine  (cytosol)
   Genes: BC62_RS00175 or BC62_RS05445 or BC62_RS17585 or BC62_RS27845 or BC62_RS22650 or BC62_RS09050 or BC62_RS15050 or (BC62_RS09050 or BC62_RS26755)
   MetaNetX MNXR29607

18. Gly-Cys aminopeptidase (AMPTASEGC)
   Gly-Cys + H2O => L-cysteine + Glycine  (cytosol)
   Genes: BC62_RS00175 or BC62_RS05445 or BC62_RS17585 or BC62_RS27845 or BC62_RS22650 or BC62_RS09050 or BC62_RS15050 or (BC62_RS26755 or BC62_RS09050)
   MetaNetX MNXR29604